filtered-Reactions.tbl (DriesClose/Validation-PaRMMoSaHN): pyruvate fermentation to (R)-acetoin I
Organism: an organism or community that the file does not name
8 reactions and 6 genes.

1. (R)-Acetoin:NAD+ oxidoreductase (rxn15373_c0), EC 1.1.1.303
   NAD + (-)-acetoin <-> H+ + NADH + DTYL  (cytosol)
   Genes: KDHFCO_00395

2. pyruvate:pyruvate acetaldehydetransferase (decarboxylating) (rxn00003_c0), EC 2.2.1.6, 4.1.3.18
   H+ + 2 Pyruvate -> CO2 + ALCTT  (cytosol)
   Genes: KDHFCO_06685 and (KDHFCO_06690 or KDHFCO_06850 or KDHFCO_12040)
   KEGG R00006; MetaNetX MNXR106335

3. 2-Acetolactate pyruvate-lyase (carboxylating) (rxn02185_c0), EC 2.2.1.6, 4.1.3.18
   ALCTT + TPP <-> Pyruvate + 2-Hydroxyethyl-ThPP  (cytosol)
   Genes: KDHFCO_06685 and (KDHFCO_06690 or KDHFCO_06850 or KDHFCO_12040)
   KEGG R03050; MetaNetX MNXR107912

4. pyruvate:thiamin diphosphate acetaldehydetransferase (decarboxylating) (rxn00011_c0), EC 2.2.1.6, 4.1.3.18
   H+ + Pyruvate + TPP -> CO2 + 2-Hydroxyethyl-ThPP  (cytosol)
   Genes: KDHFCO_00395 and (KDHFCO_00400 or KDHFCO_06685) and (KDHFCO_06690 or KDHFCO_06850 or KDHFCO_12040)
   KEGG R00014; MetaNetX MNXR102428

5. (S)-2-Aceto-2-hydroxybutanoate pyruvate-lyase (carboxylating) (rxn03194_c0), EC 2.2.1.6, 4.1.3.18
   2-Hydroxyethyl-ThPP + 2-Oxobutyrate <-> TPP + 2-Aceto-2-hydroxybutanoate  (cytosol)
   Genes: KDHFCO_06685 and (KDHFCO_06690 or KDHFCO_06850 or KDHFCO_12040)

6. (S)-2-Acetolactate pyruvate-lyase (carboxylating) (rxn15491_c0), EC 2.2.1.6, 4.1.3.18
   TPP + (2S)-2-hydroxy-2-methyl-3-oxobutanoate <-> Pyruvate + 2-Hydroxyethyl-ThPP  (cytosol)
   Genes: KDHFCO_06685 and (KDHFCO_06690 or KDHFCO_06850 or KDHFCO_12040)

7. pyruvate:2-oxobutanoate acetaldehydetransferase (decarboxylating) (rxn08043_c0), EC 2.2.1.6, 4.1.3.18
   H+ + Pyruvate + 2-Oxobutyrate -> CO2 + 2-Aceto-2-hydroxybutanoate  (cytosol)
   Genes: KDHFCO_06685 and (KDHFCO_06690 or KDHFCO_06850 or KDHFCO_12040)

8. pyruvate:pyruvate acetaldehydetransferase (decarboxylating) (rxn15021_c0), EC 2.2.1.6, 4.1.3.18
   H+ + 2 Pyruvate -> CO2 + (2S)-2-hydroxy-2-methyl-3-oxobutanoate  (cytosol)
   Genes: KDHFCO_06685 and (KDHFCO_06690 or KDHFCO_06850 or KDHFCO_12040)

Genes: KDHFCO_06685, KDHFCO_06690, KDHFCO_06850, KDHFCO_12040, KDHFCO_00395, KDHFCO_00400